# De Novo Triacylglycerol Biosynthesis TG(18:0/22:0/22:0) (SMP0090073, PW091093)

Organism: Rattus norvegicus
Category: Metabolic

## Summary
A triglyceride (TG, triacylglycerol, TAG, or triacylglyceride) is an ester derived from glycerol and three fatty acids. Triglycerides are the main constituents of body fat in humans and other animals, as well as vegetable fat. They are also present in the blood to enable the bidirectional transference of adipose fat and blood glucose from the liver, and are a major component of human skin oils (Wikipedia). De novo biosynthesis of triglycerides is also known as the phosphatidic acid pathway, and it is mainly associated with the liver and adipose tissue. All membrane-localized enzymes are coloured dark green in the image. First, dihydroxyacetone phosphate (or glycerone phosphate) from glycolysis is used by the cytosolic enzyme glycerol-3-phosphate dehydrogenase [NAD(+)] to synthesize sn-glycerol 3-phosphate. Second, the mitochondrial outer membrane enzyme glycerol-3-phosphate acyltransferase esterifies an acyl-group to the sn-1 position of sn-glycerol 3-phosphate to form 1-acyl-sn-glycerol 3-phosphate (lysophosphatidic acid or LPA). The next three steps are localized to the endoplasmic reticulum membrane. The enzyme 1-acyl-sn-glycerol-3-phosphate acyltransferase converts LPA into phosphatidic acid (1,2-diacyl-sn-glycerol 3-phosphate) by esterifying an acyl-group to the sn-2 position of the glycerol backbone. Next, magnesium-dependent phosphatidate phosphatase catalyzes the conversion of phosphatidic acid into diacylglycerol. Last, the enzyme diacylglycerol O-acyltransferase synthesizes triacylglycerol from diacylglycerol and a fatty acyl-CoA.

## Reactions and transport
1. NADH + Dihydroxyacetone phosphate + Hydrogen Ion => NAD + Glycerol 3-phosphate; catalyst: Glycerol-3-phosphate dehydrogenase [NAD(+)], cytoplasmic (Gpd1l)
2. Stearoyl-CoA + Glycerol 3-phosphate => Coenzyme A + LPA(18:0/0:0); catalyst: Glycerol-3-phosphate acyltransferase 2, mitochondrial (Gpat2)
3. Transport: LPA(18:0/0:0) [Mitochondrial Outer Membrane] => LPA(18:0/0:0) [Endoplasmic Reticulum Membrane]
4. LPA(18:0/0:0) + Docosanoyl-CoA => Coenzyme A + PA(18:0/22:0); catalyst: 1-acylglycerol-3-phosphate O-acyltransferase 1
5. Water + PA(18:0/22:0) => DG(18:0/22:0/0:0) + Phosphate; catalyst: Lipin 2
6. DG(18:0/22:0/0:0) + Docosanoyl-CoA => Coenzyme A + TG(18:0/22:0/22:0); catalyst: Diacylglycerol O-acyltransferase (Dgat1)

## Linked pathways
Glycolysis via Dihydroxyacetone phosphate

## Proteins
Glycerol-3-phosphate dehydrogenase [NAD(+)] (Gpd1l, D3ZAP9); Glycerol-3-phosphate acyltransferase 2, mitochondrial (Gpat2, D3ZI76); 1-acylglycerol-3-phosphate O-acyltransferase 1; Lipin 2; Diacylglycerol O-acyltransferase 1 (Dgat1, Q9ERM3)

## Metabolites
Coenzyme A; DG(18:0/22:0/0:0); Dihydroxyacetone phosphate; Docosanoyl-CoA; Glycerol 3-phosphate; Hydrogen Ion; LPA(18:0/0:0); NAD; NADH; PA(18:0/22:0); Phosphate; Stearoyl-CoA; TG(18:0/22:0/22:0); Water